315405.0 (lanl/friendlyNets): biotin biosynthesis I
Organism: Streptococcus gallolyticus
9 reactions and 3 genes.
The model file names no subsystems; reactions are grouped by the subsystem or pathway that their identifiers have in BiGG, VMH, KEGG or MetaCyc, so a group may be only a fragment of its pathway.

1. rxn41452_c0, EC 2.1.1.197
   S-Adenosyl-L-methionine + Malonyl-acyl-carrierprotein- => S-Adenosyl-homocysteine + Malonyl-acp-methyl-ester  (cytosol)

2. 3-oxo-glutaryl-[acp] methyl ester synthase
   Malonyl-acp-methyl-ester + Malonyl-acyl-carrierprotein- <=> CO2 + ACP + 3-Ketoglutaryl-ACP-methyl-ester  (cytosol)
   Genes: QIX73732.1

3. 3-oxo-glutaryl-[acp] methyl ester reductase, EC 1.1.1.100
   3-Ketoglutaryl-ACP-methyl-ester + NADPH + H+ <=> 3-Hydroxyglutaryl-ACP-methyl-ester + NADP  (cytosol)
   Genes: QIX73731.1

4. RXN-11477, EC 4.2.1.59
   3-Hydroxyglutaryl-ACP-methyl-ester => Enoylglutaryl-ACP-methyl-esters + H2O  (cytosol)
   Genes: QIX73733.1

5. RXN-11478, EC 1.3.1.10
   NADPH + H+ + Enoylglutaryl-ACP-methyl-esters => Glutaryl-ACP-methyl-esters + NADP  (cytosol)

6. RXN-11479, EC 2.3.1.41
   Malonyl-acyl-carrierprotein- + Glutaryl-ACP-methyl-esters => CO2 + ACP + 3-Ketopimeloyl-ACP-methyl-esters  (cytosol)

7. 3-oxo-pimeloyl-[acp] methyl ester reductase, EC 1.1.1.100
   3-Ketopimeloyl-ACP-methyl-esters + NADPH + H+ <=> NADP + 3-hydroxypimeloyl-ACP-methyl-esters  (cytosol)
   Genes: QIX73731.1

8. RXN-11481, EC 4.2.1.59
   3-hydroxypimeloyl-ACP-methyl-esters => Enoylpimeloyl-ACP-methyl-esters + H2O  (cytosol)
   Genes: QIX73733.1

9. RXN-11482, EC 1.3.1.10
   NADPH + H+ + Enoylpimeloyl-ACP-methyl-esters => NADP + O-[S-(6-methoxycarbonylhexanoyl)pantetheine-4'-phosphoryl]-L-serine(1-) residue  (cytosol)

Genes: QIX73731.1, QIX73733.1, QIX73732.1